One subsystem of Lactobacillus brevis TMW 1.313 (Tjmoutinho/Lactobacillus), a genome-scale metabolic model of Levilactobacillus brevis: 6 reactions and 14 genes.
The model file names no subsystems; reactions are grouped by the subsystem or pathway that their identifiers have in BiGG, VMH, KEGG or MetaCyc, so a group may be only a fragment of its pathway.

1. Propane-1,2-diol hydro-lyase, EC 4.2.1.28
   1,2-Propanediol -> H2O + Propanal  (cytosol)
   Genes: (1580__SBML_DOT4SBML_DOT__peg_._452 or 1580__SBML_DOT4SBML_DOT__peg_._453) or 1580__SBML_DOT4SBML_DOT__peg_._450 or 1580__SBML_DOT4SBML_DOT__peg_._451

2. Propane-1,3-diol:NAD+ 1-oxidoreductase, EC 1.1.1.1, 1.1.1.202
   NADH + H+ + Propanal <-> NAD + Optal  (cytosol)
   Genes: 1580__SBML_DOT4SBML_DOT__peg_._182

3. propanoyl-CoA:phosphate propanoyltransferase, EC 2.3.1.-, 2.3.1.222, 2.3.1.8
   Phosphate + Propionyl-CoA <-> CoA + Propionyl phosphate  (cytosol)
   Genes: 1580__SBML_DOT4SBML_DOT__peg_._1234

4. ATP:propanoate phosphotransferase, EC 2.7.2.1, 2.7.2.15
   ATP + Propionate <-> ADP + Propionyl phosphate  (cytosol)
   Genes: (1580__SBML_DOT4SBML_DOT__peg_._1514 or 1580__SBML_DOT4SBML_DOT__peg_._561) or (1580__SBML_DOT4SBML_DOT__peg_._322 or 1580__SBML_DOT4SBML_DOT__peg_._323)

5. (S)-Methylmalonyl-CoA hydrolase, EC 3.1.2.17
   H2O + D-methylmalonyl-CoA <-> CoA + H+ + Methylmalonate  (cytosol)
   Genes: 1580__SBML_DOT4SBML_DOT__peg_._356

6. 2-Hydroxybutyrate:NAD+ oxidoreductase, EC 1.1.1.27
   NAD + 2-Hydroxybutyrate <-> NADH + H+ + 2-Oxobutyrate  (cytosol)
   Genes: 1580__SBML_DOT4SBML_DOT__peg_._1060 or 1580__SBML_DOT4SBML_DOT__peg_._1677 or 1580__SBML_DOT4SBML_DOT__peg_._1678

Subsystem: Propanoate metabolism